AGORA 1.03 Fusobacterium periodonticum 2_1_31, a genome-scale metabolic model of Fusobacterium periodonticum 2_1_31: subsystems with one or two reactions

Tropane, piperidine and pyridine alkaloid biosynthesis
- L-allysine → H2O + H+ + 1-piperideine-6-carboxylate in the cytosol. 2-Aminoadipate 6-semialdehyde (EC 1.2.1.31, 1.4.1.18), no gene assigned.

Miscellaneous
- methanol + NAD+ ⇌ formaldehyde + H+ + NADH in the cytosol. Alcohol Dehydrogenase (Methanol) (EC 1.1.1.244), no gene assigned.
- CO2 + H2O ⇌ H+ + Bicarbonate in the cytosol. Carboxylic Acid Dissociation, no gene assigned.

Methane metabolism
- formaldehyde + H2O + NAD+ → Formate + 2 H+ + NADH in the cytosol. aldehyde dehydrogenase (formaldehyde, NAD) (EC 1.2.1.46), no gene assigned.

Nitrogen metabolism
- Carbamate + 2 H+ ⇌ CO2 + Ammonium in the cytosol. carbamate hydro-lyase, no gene assigned.

Fructose and mannose metabolism
- D-Fructose 1-phosphate ⇌ Dihydroxyacetone phosphate + D-Glyceraldehyde in the cytosol. D-Fructose 1-Phosphate D-Glyceraldehyde-3-Phosphate-Lyase (EC 4.1.2.13), no gene assigned.
- ATP + D-Fructose → ADP + D-Fructose 6-phosphate + H+ in the cytosol. Hexokinase (D-Fructose:ATP) (EC 2.7.1.1, 2.7.1.4), no gene assigned.

Sulfur metabolism
- 3 Oxidized ferredoxin + 3 H2O + Hydrogen sulfide ⇌ 3 Reduced ferredoxin + 2 H+ + Sulfite in the cytosol. Sulfite reductase (ferredoxin), encoded by 469599.3.peg.79.
- H+ + NADPH + Oxidized thioredoxin ⇌ NADP+ + Reduced thioredoxin in the cytosol. Thioredoxin reductase (EC 1.8.1.9), encoded by 469599.3.peg.776.

tRNA Charging
- L-Glutamyl-tRNA(Glu) + H+ + NADPH → L-Glutamate 1-semialdehyde + NADP+ + tRNA (Glu) in the cytosol. glutamyl-tRNA reductase (EC 1.2.1.70), encoded by 469599.3.peg.518.
- ATP + L-glutamate(1-) + tRNA (Glu) → AMP + L-Glutamyl-tRNA(Glu) + Diphosphate in the cytosol. Glutamyl-tRNA synthetase (EC 6.1.1, 6.1.1.17, 6.1.1.24), encoded by 469599.3.peg.181.

Tetrahydrobiopterin metabolism
- GTP + H2O → 7,8-dihydroneopterin 3-triphosphate(4-) + Formate + H+ in the cytosol. GTP Cyclohydrolase I (EC 3.5.4.16), encoded by 469599.3.peg.1756.

Biosynthesis of siderophore group nonribosomal peptides
- H2O + Isochorismate → 2,3-Dihydro-2,3-dihydroxybenzoate + pyruvate in the cytosol. isochorismatase (EC 3.3.2.1), encoded by 469599.3.peg.517.
- Isochorismate → pyruvate + Salicylic acid, o-Hydroxybenzoic acid in the cytosol. Isochorismate pyruvate-lyase (salicylate-forming), encoded by 469599.3.peg.260.

Naphthalene degradation
- 2-Methylnaphthalene + Fumarate → Naphthyl-2-methyl-succinic acid in the cytosol. Spore photoproduct lyase (EC 4.1.99.-), encoded by 469599.3.peg.260.

Unassigned
- H+ + Oxaloacetate → CO2 + pyruvate in the cytosol. Oxaloacetate Decarboxylase (EC 1.1.1.38, 1.1.1.40, 4.1.1.3), encoded by 469599.3.peg.595.
- ATP + D-glycerate → 3-Phospho-D-glycerate + ADP + H+ in the cytosol. ATP:(R)-Glycerate 3-Phosphotransferase Ec:2.7.1.31, no gene assigned.

Oxidative phosphorylation
- H2O + Diphosphate → H+ + 2 phosphate in the cytosol. Inorganic Diphosphatase (EC 3.6.1.1), encoded by 469599.3.peg.1802.

Nucleotide sugar metabolism
- dTDP-glucose(2-) → dTDP-4-dehydro-6-deoxy-alpha-D-glucose(2-) + H2O in the cytosol. DTDPglucose 4, 6-Dehydratase (EC 4.2.1.46), encoded by 469599.3.peg.1129 or 469599.3.peg.43.

ROS detoxification
- Hydrogen peroxide + Reduced thioredoxin → 2 H2O + Oxidized thioredoxin in the cytosol. hydrogen peroxide reductase (thioredoxin) (EC 1.11.1.15, 1.11.1.16), encoded by 469599.3.peg.1953 or 469599.3.peg.1981.

Tyrosine metabolism
- 2-Oxoglutarate + L-tyrosine ⇌ 3-(4-hydroxyphenyl)pyruvate + L-glutamate(1-) in the cytosol. Tyrosine Transaminase (EC 2.6.1.1, 2.6.1.5, 2.6.1.57), encoded by 469599.3.peg.767.